Pantothenate and CoA biosynthesis in Oenococcus oeni (strain ATCC BAA-331 / PSU-1)
Subsystem of Path2Models BMID000000141022, a genome-scale metabolic model of Oenococcus oeni (strain ATCC BAA-331 / PSU-1). It holds 15 reactions and 16 genes.
The model assigns no subsystems; reactions are grouped by the KEGG pathway of their KEGG reaction, so a group may be only a fragment of its pathway. Arrows are two-way because the pipeline did not curate directions.

1. pyruvate:pyruvate acetaldehydetransferase (decarboxylating), EC 2.2.1.6, 4.1.3.18
   H(+) + 2 pyruvate <-> CO(2) + 2-acetyllactate  (intracellular)
   Genes: OEOE_1703 or OEOE_1763 or MetaCyc_GHNL_1703_MONOMER or MetaCyc_GHNL_1763_MONOMER

2. 2,3-Dihydroxy-3-methylbutanoate:NADP+ oxidoreductase (isomerizing), EC 1.1.1.86
   H(+) + 2-acetyllactate + NADPH <-> NADP(+) + 2,3-dihydroxy-3-methylbutanoate  (intracellular)

3. 2,3-Dihydroxy-3-methylbutanoate hydro-lyase, EC 4.2.1.9
   2,3-dihydroxy-3-methylbutanoate <-> H2O + 3-methyl-2-oxobutanoate  (intracellular)

4. L-Valine:2-oxoglutarate aminotransferase, EC 2.6.1.42, 2.6.1.6
   3-methyl-2-oxobutanoate + L-glutamate <-> L-valine zwitterion + 2-oxoglutarate  (intracellular)
   Genes: OEOE_1296 or MetaCyc_GHNL_1296_MONOMER

5. N-[(R)-4'-Phosphopantothenoyl]-L-cysteine carboxy-lyase, EC 4.1.1.36
   H(+) + N-[(R)-4-phosphonatopantothenoyl]-L-cysteinate <-> CO(2) + D-pantetheine 4'-phosphate  (intracellular)
   Genes: OEOE_0935 or MetaCyc_GHNL_935_MONOMER

6. ATP:pantothenate 4'-phosphotransferase, EC 2.7.1.33, 2.7.1.34
   H(+) + D-pantetheine 4'-phosphate + ADP <-> pantetheine + ATP  (intracellular)
   Genes: OEOE_1603

7. ATP:pantetheine-4'-phosphate adenylyltransferase, EC 2.7.7.3
   H(+) + ATP + D-pantetheine 4'-phosphate <-> diphosphate(3-) + 3'-dephospho-CoA(2-)  (intracellular)
   Genes: OEOE_1259 or MetaCyc_GHNL_1259_MONOMER

8. ATP:dephospho-CoA 3'-phosphotransferase, EC 2.7.1.24
   H(+) + CoA + ADP <-> ATP + 3'-dephospho-CoA(2-)  (intracellular)
   Genes: OEOE_0676 or MetaCyc_GHNL_676_MONOMER

9. Dephospho-CoA nucleotidohydrolase, EC 3.6.1.9
   H2O + 3'-dephospho-CoA(2-) <-> 2 H(+) + AMP + D-pantetheine 4'-phosphate  (intracellular)
   Genes: OEOE_1259

10. [Acyl-carrier-protein] 4'-pantetheine-phosphohydrolase, EC 3.1.4.14
   H2O + holo-[acyl-carrier protein] <-> apo-[acyl-carrier protein] + D-pantetheine 4'-phosphate  (intracellular)
   Genes: MetaCyc_GHNL_881_MONOMER

11. CoA:apo-[acyl-carrier-protein] pantetheinephosphotransferase, EC 2.7.8.-, 2.7.8.7
   CoA + apo-[acyl-carrier protein] <-> adenosine 3',5'-bisphosphate + holo-[acyl-carrier protein]  (intracellular)
   Genes: OEOE_1642

12. (R)-4'-Phosphopantothenate:L-cysteine ligase, EC 6.3.2.5
   H(+) + diphosphate(3-) + AMP + N-[(R)-4-phosphonatopantothenoyl]-L-cysteinate <-> ATP + (R)-4'-phosphopantothenate + L-cysteine zwitterion  (intracellular)
   Genes: OEOE_0935

13. (R)-4'-Phosphopantothenate:L-cysteine ligase, EC 6.3.2.5
   (R)-4'-phosphopantothenate + L-cysteine zwitterion + CTP(3-) <-> H(+) + diphosphate(3-) + CMP + N-[(R)-4-phosphonatopantothenoyl]-L-cysteinate  (intracellular)
   Genes: OEOE_0935 or MetaCyc_GHNL_935_MONOMER

14. ATP:pantothenate 4'-phosphotransferase, EC 2.7.1.33
   H(+) + N-[(R)-4-phosphonatopantothenoyl]-L-cysteinate + ADP <-> ATP + N-[(R)-pantothenoyl]-L-cysteinate  (intracellular)
   Genes: OEOE_1603

15. ATP:pantothenate 4'-phosphotransferase, EC 2.7.1.33
   H(+) + (R)-4'-phosphopantothenate + ADP <-> ATP + (R)-pantothenate  (intracellular)
   Genes: OEOE_1603 or MetaCyc_GHNL_1603_MONOMER

Genes: OEOE_1296, MetaCyc_GHNL_1296_MONOMER, OEOE_1703, OEOE_1763, MetaCyc_GHNL_1703_MONOMER, MetaCyc_GHNL_1763_MONOMER, OEOE_0676, MetaCyc_GHNL_676_MONOMER, OEOE_1642, OEOE_1603, OEOE_0935, MetaCyc_GHNL_935_MONOMER, MetaCyc_GHNL_1603_MONOMER, OEOE_1259, MetaCyc_GHNL_1259_MONOMER, MetaCyc_GHNL_881_MONOMER